One subsystem of AGORA2 Acinetobacter pittii CIP 70 29, a genome-scale metabolic model of Acinetobacter pittii CIP 70 29, version 2.01: 3 reactions and 6 genes.

- 3-Hydroxy-OPC4-CoA + Nicotinamide adenine dinucleotide <=> 3-Oxo-OPC4-CoA + proton + Nicotinamide adenine dinucleotide - reduced in the cytosol. 3-Hydroxy-OPC4-CoA :NAD+ Oxidoreductase, encoded by F928_RS15250 or F928_RS08125 or F928_RS14880 or WP_000154577.1 or F928_RS20310 or F928_RS04775.
- 3-Hydroxy-OPC6-CoA + Nicotinamide adenine dinucleotide <=> 3-Oxo-OPC6-CoA + proton + Nicotinamide adenine dinucleotide - reduced in the cytosol. 3-Hydroxy-OPC6-CoA:NAD+ Oxidoreductase, encoded by F928_RS15250 or F928_RS20310 or F928_RS04775 or WP_000154577.1 or F928_RS08125 or F928_RS14880.
- 3-Hydroxy-OPC8-CoA + Nicotinamide adenine dinucleotide <=> 3-Oxo-OPC8-CoA + proton + Nicotinamide adenine dinucleotide - reduced in the cytosol. 3-Hydroxy-OPC8-CoA:NAD+ Oxidoreductase, encoded by F928_RS15250 or WP_000154577.1 or F928_RS04775 or F928_RS20310 or F928_RS14880 or F928_RS08125.

Subsystem: Fatty acid biosynthesis